Achromobacter xylosoxidans GCA_028745525.1 (cristalzucsd/Achromobacter_xylosoxidans): Murein Biosynthesis
Organism: Achromobacter xylosoxidans
14 reactions and 12 genes.
The model file names no subsystems; reactions are grouped by the subsystem or pathway that their identifiers have in BiGG, VMH, KEGG or MetaCyc, so a group may be only a fragment of its pathway.

reaction | equation | compartment | EC | gene rule | PMID
Murein polymerizing transglycosylase | 2 Undecaprenyl-diphospho-N-acetylmuramoyl-(N-acetylglucosamine)-L-ala-D-glu-meso-2,6-diaminopimeloyl-D-ala-D-ala [cytoplasm] -> 2 H+ [cytoplasm] + Two linked disacharide pentapeptide murein units (uncrosslinked, middle of chain) [periplasm] + 2 Undecaprenyl diphosphate [cytoplasm] | several | - | (G_MDD7989114__46__1 and G_MDD7992569__46__1) or (G_MDD7992244__46__1 and G_MDD7989114__46__1) or (G_MDD7987833__46__1 and G_MDD7989114__46__1) or (G_MDD7987622__46__1 and G_MDD7989114__46__1) | -
Murein polymerizing transglycosylase 2 (three linked units) | Two linked disacharide pentapeptide murein units (uncrosslinked, middle of chain) [periplasm] + Undecaprenyl-diphospho-N-acetylmuramoyl-(N-acetylglucosamine)-L-ala-D-glu-meso-2,6-diaminopimeloyl-D-ala-D-ala [cytoplasm] -> H+ [cytoplasm] + Undecaprenyl diphosphate [cytoplasm] + Three linked disacharide pentapeptide murein units (uncrosslinked, middle of chain) [periplasm] | several | - | (G_MDD7989114__46__1 and G_MDD7992569__46__1) or (G_MDD7992244__46__1 and G_MDD7989114__46__1) or (G_MDD7987833__46__1 and G_MDD7989114__46__1) or (G_MDD7987622__46__1 and G_MDD7989114__46__1) | -
Murein crosslinking transpeptidase 1A:(A2pm->D-ala) (periplasm) | Three linked disacharide pentapeptide murein units (uncrosslinked, middle of chain) -> Three disacharide linked murein units (pentapeptide crosslinked tetrapeptide (A2pm->D-ala) tetrapeptide corsslinked tetrapeptide (A2pm->D-ala)) (middle of chain) + 2 D-Alanine | periplasm | - | (G_MDD7992003__46__1 and G_MDD7989117__46__1 and G_MDD7992244__46__1) or (G_MDD7992003__46__1 and G_MDD7989117__46__1 and G_MDD7987622__46__1) | -
Murein D,D-carboxypeptidase (murein5px4px4p) (periplasm) | H2O + Three disacharide linked murein units (pentapeptide crosslinked tetrapeptide (A2pm->D-ala) tetrapeptide corsslinked tetrapeptide (A2pm->D-ala)) (middle of chain) -> D-Alanine + Three disacharide linked murein units (tetrapeptide crosslinked tetrapeptide (A2pm->D-ala) & tetrapeptide corsslinked tetrapeptide (A2pm->D-ala)) (middle of chain) | periplasm | 3.4.16.4 | G_MDD7990617__46__1 or G_MDD7990967__46__1 or G_MDD7990967__46__1 or G_MDD7992003__46__1 or G_MDD7987696__46__1 | -
Murein D,D-carboxypeptidase (murein5p5p) (periplasm) | Two linked disacharide pentapeptide murein units (uncrosslinked, middle of chain) + H2O -> Two linked disacharide pentapeptide and tetrapeptide murein units (uncrosslinked, middle of chain) + D-Alanine | periplasm | 3.4.16.4 | G_MDD7990617__46__1 or G_MDD7990967__46__1 or G_MDD7990967__46__1 or G_MDD7992003__46__1 or G_MDD7987696__46__1 | -
Murein D,D-carboxypeptidase (murein5p4p) (periplasm) | H2O + Two linked disacharide pentapeptide and tetrapeptide murein units (uncrosslinked, middle of chain) -> Two linked disacharide tetrapeptide murein units (uncrosslinked, middle of chain) + D-Alanine | periplasm | 3.4.16.4 | G_MDD7990617__46__1 or G_MDD7990967__46__1 or G_MDD7990967__46__1 or G_MDD7992003__46__1 or G_MDD7987696__46__1 | -
Murein L,D-carboxypeptidase (murein4p4p) (periplasm) | H2O + Two linked disacharide tetrapeptide murein units (uncrosslinked, middle of chain) -> D-Alanine + Two linked disacharide tetrapeptide and tripeptide murein units (uncrosslinked, middle of chain) | periplasm | 3.4.17.13 | G_MDD7992381__46__1 or G_MDD7988870__46__1 | -
Murein L,D-carboxypeptidase (murein4p3p) (periplasm) | H2O + Two linked disacharide tetrapeptide and tripeptide murein units (uncrosslinked, middle of chain) -> Two linked disacharide tripeptide murein units (uncrosslinked, middle of chain) + D-Alanine | periplasm | 3.4.17.13 | G_MDD7992381__46__1 or G_MDD7988870__46__1 | -
Murein L,D-carboxypeptidase (murein5p5p) (periplasm) | Two linked disacharide pentapeptide murein units (uncrosslinked, middle of chain) + H2O -> D-Alanyl-D-alanine + Two linked disacharide pentapeptide and tripeptide murein units (uncrosslinked, middle of chain) | periplasm | 3.4.17.13 | G_MDD7992381__46__1 or G_MDD7988870__46__1 | -
Murein D,D-carboxypeptidase (murein5p3p) (periplasm) | H2O + Two linked disacharide pentapeptide and tripeptide murein units (uncrosslinked, middle of chain) -> D-Alanine + Two linked disacharide tetrapeptide and tripeptide murein units (uncrosslinked, middle of chain) | periplasm | 3.4.16.4 | G_MDD7990617__46__1 or G_MDD7990967__46__1 or G_MDD7990967__46__1 or G_MDD7992003__46__1 or G_MDD7987696__46__1 | -
Murein crosslinking transpeptidase 1A:(A2pm->D-ala) (periplasm) | Two linked disacharide pentapeptide murein units (uncrosslinked, middle of chain) -> Two disacharide linked murein units, pentapeptide crosslinked tetrapeptide (A2pm->D-ala) (middle of chain) + D-Alanine | periplasm | - | (G_MDD7992003__46__1 and G_MDD7989117__46__1 and G_MDD7992244__46__1) or (G_MDD7992003__46__1 and G_MDD7989117__46__1 and G_MDD7987622__46__1) | -
Murein D,D-carboxypeptidase (murein5px4p) (periplasm) | H2O + Two disacharide linked murein units, pentapeptide crosslinked tetrapeptide (A2pm->D-ala) (middle of chain) -> Two disacharide linked murein units, tetrapeptide corsslinked tetrapeptide (A2pm->D-ala) (middle of chain) + D-Alanine | periplasm | 3.4.16.4 | G_MDD7990617__46__1 or G_MDD7987696__46__1 or G_MDD7990967__46__1 or G_MDD7990617__46__1 or G_MDD7987696__46__1 or G_MDD7990617__46__1 or G_MDD7987696__46__1 | -
Murein L,D-carboxypeptidase (murein5px4p) (periplasm) | H2O + Two disacharide linked murein units, pentapeptide crosslinked tetrapeptide (A2pm->D-ala) (middle of chain) -> Two disacharide linked murein units, tripeptide crosslinked tetrapeptide (A2pm->D-ala) (middle of chain) + D-Alanyl-D-alanine | periplasm | 3.4.17.13 | G_MDD7992381__46__1 or G_MDD7988870__46__1 | -
Murein L,D-carboxypeptidase (murein5px3p) (periplasm) | H2O + Two disacharide linked murein units, pentapeptide corsslinked tripeptide (A2pm->A2pm) (middle of chain) -> D-Alanyl-D-alanine + Two disacharide linked murein units, tripeptide crosslinked tripeptide (A2pm->A2pm) (middle of chain) | periplasm | 3.4.17.13 | G_MDD7992381__46__1 or G_MDD7988870__46__1 | -